One subsystem of KBase model GCF_000723165.1, a genome-scale metabolic model of Janthinobacterium agaricidamnosum NBRC 102515 = DSM 9628: 24 reactions and 27 genes.
The model file names no subsystems; reactions are grouped by the subsystem or pathway that their identifiers have in BiGG, VMH, KEGG or MetaCyc, so a group may be only a fragment of its pathway.

1. L-arginine carboxy-lyase (agmatine-forming), EC 4.1.1.19
   L-Arginine + H+ => CO2 + Agmatine  (cytosol)
   Genes: GJA_RS10340
   KEGG R00566

2. succinyl-CoA:L-arginine N2-succinyltransferase, EC 2.3.1.109
   L-Arginine + Succinyl-CoA => CoA + H+ + N2-Succinyl-L-arginine  (cytosol)
   Genes: GJA_RS01505 and GJA_RS01500
   KEGG R00832

3. N2-succinyl-L-arginine iminohydrolase (decarboxylating), EC 2.6.1.69, 3.5.3.23
   2 H2O + 2 H+ + N2-Succinyl-L-arginine => CO2 + 2 NH3 + N2-Succinyl-L-ornithine  (cytosol)
   Genes: GJA_RS01515
   KEGG R04189

4. N2-succinyl-L-ornithine:2-oxoglutarate 5-aminotransferase, EC 2.6.1.13, 2.6.1.81
   2-Oxoglutarate + N2-Succinyl-L-ornithine <=> L-Glutamate + N-Succinyl-L-glutamate 5-semialdehyde  (cytosol)
   Genes: GJA_RS01495
   KEGG R04217

5. ATP:L-glutamate 5-phosphotransferase, EC 2.7.2.11
   ATP + L-Glutamate <=> ADP + L-Glutamyl 5-phosphate  (cytosol)
   Genes: GJA_RS20245
   KEGG R00239

6. L-glutamate-5-semialdehyde:NADP+ 5-oxidoreductase (phosphorylating), EC 1.2.1.41
   NADPH + H+ + L-Glutamyl 5-phosphate => NADP + Phosphate + L-Glutamate5-semialdehyde  (cytosol)
   Genes: GJA_RS01965
   KEGG R03313

7. L-glutamate 5-semialdehyde dehydratase (spontaneous)
   L-Glutamate5-semialdehyde => H2O + H+ + 1-Pyrroline-5-carboxylate  (cytosol)
   KEGG R03314

8. Proline dehydrogenase, EC 1.5.99.8
   FAD + L-Proline <=> FADH2 + 1-Pyrroline-5-carboxylate  (cytosol)
   Genes: GJA_RS24525 and GJA_RS01745

9. L-Proline:NADP+ 5-oxidoreductase, EC 1.5.1.2
   NADP + L-Proline <=> NADPH + 2 H+ + 1-Pyrroline-5-carboxylate  (cytosol)
   Genes: GJA_RS21065
   KEGG R01251

10. L-Proline:NAD+ 5-oxidoreductase, EC 1.5.1.2
   NAD + L-Proline <=> NADH + 2 H+ + 1-Pyrroline-5-carboxylate  (cytosol)
   Genes: GJA_RS21065
   KEGG R01248

11. L-Glutamate 5-semialdehyde:NAD+ oxidoreductase, EC 1.2.1.88, 1.5.1.12
   H2O + NAD + L-Glutamate5-semialdehyde => NADH + L-Glutamate + 2 H+  (cytosol)
   Genes: GJA_RS24525
   KEGG R00245

12. Acetyl-CoA:L-glutamate N-acetyltransferase, EC 2.3.1.1
   Acetyl-CoA + L-Glutamate => CoA + H+ + N-Acetyl-L-glutamate  (cytosol)
   Genes: GJA_RS06100 and GJA_RS20690
   KEGG R00259

13. N2-Acetyl-L-ornithine:L-glutamate N-acetyltransferase, EC 2.3.1.35
   L-Glutamate + N-Acetylornithine <=> Ornithine + N-Acetyl-L-glutamate  (cytosol)
   Genes: GJA_RS20690
   KEGG R02282

14. L-ornithine carboxy-lyase (putrescine-forming), EC 4.1.1.17
   Ornithine + H+ => CO2 + Putrescine  (cytosol)
   Genes: GJA_RS10340
   KEGG R00670

15. L-ornithine ammonia-lyase (cyclizing; L-proline-forming), EC 4.3.1.12
   Ornithine <=> NH3 + L-Proline  (cytosol)
   Genes: GJA_RS23635 and GJA_RS07275 and GJA_RS23630
   KEGG R00671

16. N2-Acetyl-L-ornithine amidohydrolase, EC 3.5.1.14, 3.5.1.16
   H2O + N-Acetylornithine <=> Acetate + Ornithine  (cytosol)
   Genes: GJA_RS20360
   KEGG R00669

17. Carbamoyl-phosphate:L-ornithine carbamoyltransferase, EC 2.1.3.3
   Ornithine + Carbamoylphosphate => Phosphate + H+ + Citrulline  (cytosol)
   Genes: GJA_RS18095
   KEGG R01398

18. ATP:N-acetyl-L-glutamate 5-phosphotransferase, EC 2.7.2.8
   ATP + N-Acetyl-L-glutamate <=> ADP + n-acetylglutamyl-phosphate  (cytosol)
   Genes: GJA_RS24330
   KEGG R02649

19. N-acetyl-L-glutamate-5-semialdehyde:NADP+ 5-oxidoreductase (phosphrylating), EC 1.2.1.38
   NADPH + H+ + n-acetylglutamyl-phosphate => NADP + Phosphate + 2-Acetamido-5-oxopentanoate  (cytosol)
   Genes: GJA_RS21340
   KEGG R03443

20. N-succinyl-L-glutamate amidohydrolase, EC 3.5.1.96
   H2O + N-Succinyl-L-glutamate <=> L-Glutamate + Succinate  (cytosol)
   Genes: GJA_RS01525 and GJA_RS13310
   KEGG R00411

21. N-succinyl-L-glutamate 5-semialdehyde:NAD+ oxidoreductase, EC 1.2.1.-, 1.2.1.71
   H2O + NAD + N-Succinyl-L-glutamate 5-semialdehyde => NADH + 2 H+ + N-Succinyl-L-glutamate  (cytosol)
   Genes: GJA_RS01510
   KEGG R05049

22. trans-4-Hydroxy-L-proline:(acceptor) oxidoreductase, EC 1.5.-.-
   FAD + trans-4-Hydroxy-L-proline <=> FADH2 + 3-Hydroxy-L-1-pyrroline-5-carboxylate  (cytosol)
   Genes: GJA_RS24525 and GJA_RS01745
   KEGG R03295

23. 4-Aminobutyraldehyde:NAD+ oxidoreductase, EC 1.2.1.3
   H2O + NADP + 4-Aminobutanal => NADPH + 2 H+ + GABA  (cytosol)
   Genes: GJA_RS02380 and GJA_RS10975 and GJA_RS20485 and GJA_RS12860 and GJA_RS08670
   KEGG R01986

24. 4-aminobutanal:NAD+ 1-oxidoreductase, EC 1.2.1.-, 1.2.1.19, 1.2.1.3
   H2O + NAD + 4-Aminobutanal => NADH + 2 H+ + GABA  (cytosol)
   Genes: GJA_RS02380 and GJA_RS10975 and GJA_RS20485 and GJA_RS12860 and GJA_RS08670
   KEGG R02549

Genes: GJA_RS01495, GJA_RS20245, GJA_RS06100, GJA_RS20690, GJA_RS10340, GJA_RS23635, GJA_RS07275, GJA_RS23630, GJA_RS24525, GJA_RS01745, GJA_RS01505, GJA_RS01500, GJA_RS24330, GJA_RS21065, GJA_RS01510, GJA_RS20360, GJA_RS01525, GJA_RS13310, GJA_RS02380, GJA_RS10975, GJA_RS20485, GJA_RS12860, GJA_RS08670, GJA_RS01515, GJA_RS01965, GJA_RS21340, GJA_RS18095

Subsystem: Arginine and proline metabolism